One subsystem of Path2Models BMID000000141069, a genome-scale metabolic model of Salmonella enterica subsp. arizonae serovar 62:z4,z23:- str. RSK2980: 19 reactions and 18 genes.
The model assigns no subsystems; reactions are grouped by the KEGG pathway of their KEGG reaction, so a group may be only a fragment of its pathway. Arrows are two-way because the pipeline did not curate directions.

reaction | equation | compartment | EC | gene rule | PMID
Biotinyl-5'-AMP:apo-[carboxylase] ligase (AMP-forming) | H(+) + AMP + Holo-[carboxylase] <=> biotinyl-5'-AMP + Apo-[carboxylase] | intracellular | 6.3.4.10, 6.3.4.11, 6.3.4.15, 6.3.4.9 | SARI_03524 | -
biotin:CoA ligase (AMP-forming) | H(+) + ATP + biotin <=> diphosphate(3-) + biotinyl-5'-AMP | intracellular | 6.2.1.11, 6.3.4.10, 6.3.4.11, 6.3.4.15, 6.3.4.9 | SARI_03524 | -
6-Carboxyhyxanoate:CoA ligase (AMP-forming) | diphosphate(3-) + AMP + pimeloyl-CoA(5-) <=> CoA + pimelate(2-) + ATP | intracellular | 6.2.1.14 | MetaCyc_GH9O_2721_MONOMER | -
7,8-Diaminononanoate:carbon-dioxide cyclo-ligase | 3 H(+) + dethiobiotin(1-) + ADP + phosphate <=> 7,8-diaminononanoate cation + CO(2) + ATP | intracellular | 6.3.3.3 | SARI_01489 or SARI_02129 or MetaCyc_GH9O_1819_MONOMER or MetaCyc_GH9O_2719_MONOMER | -
6-Carboxyhexanoyl-CoA:L-alanine C-carboxyhexanoyltransferase (decarboxylating) | H(+) + L-alanine zwitterion + pimeloyl-CoA(5-) <=> 8-amino-7-oxononanoic acid zwitterion + CoA + CO(2) | intracellular | 2.3.1.47 | SARI_02131 or MetaCyc_GH9O_2721_MONOMER | -
S-Adenosyl-L-methionine:8-amino-7-oxononanoate aminotransferase | 8-amino-7-oxononanoic acid zwitterion + S-adenosyl-L-methionine <=> 7,8-diaminononanoate cation + S-adenosyl-4-methylthio-2-oxobutanoate | intracellular | 2.6.1.62 | SARI_02133 or MetaCyc_GH9O_2723_MONOMER | -
RXN-11484.c | 8-amino-7-oxononanoic acid zwitterion + CO(2) + holo-[acyl-carrier protein] <=> Pimelyl-[acyl-carrier protein] + L-alanine zwitterion | intracellular | 2.3.1.47 | SARI_02131 | -
pimelyl-[acyl-carrier protein] methyl ester hydrolase | Pimelyl-[acyl-carrier protein] + methanol <=> Pimelyl-[acyl-carrier protein] methyl ester + H2O | intracellular | 3.1.1.85 | SARI_04104 | -
pimelyl-[acyl-carrier protein]-methyl-ester:NADP+ oxidoreductase | H(+) + NADPH + Enoylpimeloyl-[acp] methyl ester <=> Pimelyl-[acyl-carrier protein] methyl ester + NADP(+) | intracellular | 1.3.1.10 | SARI_01263 | -
3-hydroxyglutaryl-[acp]-methyl-ester:NADP+ oxidoreductase | H(+) + NADPH + 3-Ketoglutaryl-[acp] methyl ester <=> NADP(+) + 3-Hydroxyglutaryl-[acp] methyl ester | intracellular | 1.1.1.100 | SARI_01803 | -
3-hydroxyglutaryl-[acp]-methyl-ester hydro-lyase | H2O + Enoylglutaryl-[acp] methyl ester <=> 3-Hydroxyglutaryl-[acp] methyl ester | intracellular | 4.2.1.59 | SARI_02775 | -
glutaryl-[acp]-methyl-ester:NADP+ oxidoreductase | H(+) + NADPH + Enoylglutaryl-[acp] methyl ester <=> NADP(+) + Glutaryl-[acp] methyl ester | intracellular | 1.3.1.10 | SARI_01263 | -
glutaryl-[acp]-methyl-ester:malonyl-[acyl-carrier protein] C-acyltransferase (decarboxylating) | CO(2) + holo-[acyl-carrier protein] + 3-Ketopimeloyl-[acp] methyl ester <=> carboxyacetyl-[acyl-carrier protein] + Glutaryl-[acp] methyl ester | intracellular | 2.3.1.179, 2.3.1.41 | SARI_00522 or SARI_01801 | -
S-adenosyl-L-methionine:malonyl-CoA O-methyltransferase | H(+) + S-adenosyl-L-homocysteine + Malonyl-[acp] methyl ester <=> S-adenosyl-L-methionine + carboxyacetyl-[acyl-carrier protein] | intracellular | 2.1.1.197 | SARI_02130 | -
dethiobiotin:sulfur sulfurtransferase | 2 H(+) + dethiobiotin(1-) + 2 S-adenosyl-L-methionine + 2 e(-) + a sulfur acceptor <=> biotin + 2 5'-deoxyadenosine + 2 L-methionine zwitterion | intracellular | 2.8.1.6 | SARI_02132 | -
Biotin sulfoxide reductase | H2O + biotin + NADP(+) <=> H(+) + biotinate sulfoxide + NADPH | intracellular | 1.-.-.- | SARI_03995 | -
malonyl-[acyl-carrier protein]-methyl-ester:malonyl-[acyl-carrier protein] C-acyltransferase | CO(2) + holo-[acyl-carrier protein] + 3-Ketoglutaryl-[acp] methyl ester <=> carboxyacetyl-[acyl-carrier protein] + Malonyl-[acp] methyl ester | intracellular | 2.3.1.179, 2.3.1.41 | SARI_00522 or SARI_01801 | -
3-hydroxypimeloyl-[acp]-methyl-ester:NADP+ oxidoreductase | H(+) + NADPH + 3-Ketopimeloyl-[acp] methyl ester <=> NADP(+) + 3-Hydroxypimeloyl-[acp] methyl ester | intracellular | 1.1.1.100 | SARI_01803 | -
3-hydroxypimeloyl-[acp]-methyl-ester hydro-lyase | H2O + Enoylpimeloyl-[acp] methyl ester <=> 3-Hydroxypimeloyl-[acp] methyl ester | intracellular | 4.2.1.59 | SARI_02775 | -

Subsystem: Biotin metabolism